A_muciniphila_BAA835 (cumbof/muODE): long-chain fatty acid activation
Organism: an organism or community that the file does not name
33 reactions.

1. Butanoate:CoA ligase (AMP-forming), EC 6.2.1.2, 6.2.1.3
   ATP + CoA + Butyrate → PPi + H+ + AMP + Butyryl-CoA  (cytosol)
   KEGG R01176; MetaNetX MNXR106852

2. Palmitate:CoA ligase (AMP-forming), EC 6.2.1.2, 6.2.1.3
   ATP + CoA + Palmitate → PPi + H+ + AMP + Palmitoyl-CoA  (cytosol)
   KEGG R01280; MetaNetX MNXR99153

3. FACOAL140(ISO), EC 6.2.1.2, 6.2.1.3
   ATP + CoA + fa1 → PPi + AMP + fa1coa  (cytosol)

4. FACOAL150(anteiso), EC 6.2.1.2, 6.2.1.3
   ATP + CoA + fa4 → PPi + AMP + fa4coa  (cytosol)

5. FACOAL150(ISO), EC 6.2.1.2, 6.2.1.3
   ATP + CoA + fa3 → PPi + AMP + fa3coa  (cytosol)

6. FACOAL160(ISO), EC 6.2.1.2, 6.2.1.3
   ATP + CoA + fa6 → PPi + AMP + fa6coa  (cytosol)

7. FACOAL170(anteiso), EC 6.2.1.2, 6.2.1.3
   ATP + CoA + fa12 → PPi + AMP + fa12coa  (cytosol)

8. FACOAL170(ISO), EC 6.2.1.2, 6.2.1.3
   ATP + CoA + fa11 → PPi + AMP + fa11coa  (cytosol)

9. acyl-coenzyme A ligase, EC 6.2.1.2, 6.2.1.3
   ATP + CoA + Myristic acid → PPi + H+ + AMP + Myristoyl-CoA  (cytosol)

10. fatty-acid-CoA ligase (decanoate transport via vectoral Co-A coupling), EC 6.2.1.2, 6.2.1.3
   ATP [cytosol] + CoA [cytosol] + H+ [extracellular space] + Decanoate [extracellular space] → PPi [cytosol] + 2 H+ [cytosol] + AMP [cytosol] + Decanoyl-CoA [cytosol]

11. fatty-acid-CoA ligase (dodecanoate transport via vectoral Co-A coupling), EC 6.2.1.2, 6.2.1.3
   ATP [cytosol] + CoA [cytosol] + H+ [extracellular space] + ddca [extracellular space] → PPi [cytosol] + 2 H+ [cytosol] + AMP [cytosol] + Lauroyl-CoA [cytosol]

12. fatty-acid-CoA ligase (tetradecanoate transport via vectoral Co-A coupling), EC 6.2.1.2, 6.2.1.3
   ATP [cytosol] + CoA [cytosol] + H+ [extracellular space] + Myristic acid [extracellular space] → PPi [cytosol] + 2 H+ [cytosol] + AMP [cytosol] + Myristoyl-CoA [cytosol]

13. fatty-acid-CoA ligase (tetradecenoate transport via vectoral Co-A coupling), EC 6.2.1.2, 6.2.1.3
   ATP [cytosol] + CoA [cytosol] + H+ [extracellular space] + tetradecenoate [extracellular space] → PPi [cytosol] + H+ [cytosol] + AMP [cytosol] + Tetradecenoyl-CoA [cytosol]

14. fatty-acid-CoA ligase (hexadecanoate transport via vectoral Co-A coupling), EC 6.2.1.2, 6.2.1.3
   ATP [cytosol] + CoA [cytosol] + H+ [extracellular space] + Palmitate [extracellular space] → PPi [cytosol] + 2 H+ [cytosol] + AMP [cytosol] + Palmitoyl-CoA [cytosol]

15. fatty-acid-CoA ligase (hexadecenoate transport via vectoral Co-A coupling), EC 6.2.1.2, 6.2.1.3
   ATP [cytosol] + CoA [cytosol] + H+ [extracellular space] + hexadecenoate [extracellular space] → PPi [cytosol] + H+ [cytosol] + AMP [cytosol] + Hexadecenoyl-CoA [cytosol]

16. fatty-acid-CoA ligase (octadecanoate transport via vectoral Co-A coupling), EC 6.2.1.2, 6.2.1.3
   ATP [cytosol] + CoA [cytosol] + H+ [extracellular space] + ocdca [extracellular space] → PPi [cytosol] + 2 H+ [cytosol] + AMP [cytosol] + strcoa [cytosol]

17. fatty-acid-CoA ligase (octadecenoate transport via vectoral Co-A coupling), EC 6.2.1.2, 6.2.1.3
   ATP [cytosol] + CoA [cytosol] + H+ [extracellular space] + octadecenoate [extracellular space] → PPi [cytosol] + H+ [cytosol] + AMP [cytosol] + Octadecenoyl-CoA [cytosol]

18. fatty-acid-CoA ligase (hexanoate transport via vectoral Co-A coupling), EC 6.2.1.2, 6.2.1.3
   ATP [cytosol] + CoA [cytosol] + H+ [extracellular space] + Hexanoate [extracellular space] → PPi [cytosol] + 2 H+ [cytosol] + AMP [cytosol] + Hexanoyl-CoA [cytosol]

19. fatty-acid-CoA ligase (octanoate transport via vectoral Co-A coupling), EC 6.2.1.2, 6.2.1.3
   ATP [cytosol] + CoA [cytosol] + H+ [extracellular space] + octanoate [extracellular space] → PPi [cytosol] + 2 H+ [cytosol] + AMP [cytosol] + Octanoyl-CoA [cytosol]

20. octanoyl-CoA ligase, EC 6.2.1.2, 6.2.1.3
   ATP + CoA + octanoate → PPi + H+ + AMP + Octanoyl-CoA  (cytosol)
   MetaNetX MNXR99205

21. fatty-acid--CoA ligase (octadecynoate), EC 6.2.1.2, 6.2.1.3
   ATP + CoA + octadecynoate → PPi + AMP + Octadecynoyl-CoA  (cytosol)

22. acyl-coenzyme A ligase, EC 6.2.1.2, 6.2.1.3
   ATP + CoA + ocdca → PPi + H+ + AMP + strcoa  (cytosol)
   MetaNetX MNXR99164

23. acyl-coenzyme A ligase, EC 6.2.1.2, 6.2.1.3
   ATP + CoA + ddca → PPi + H+ + AMP + Lauroyl-CoA  (cytosol)
   MetaNetX MNXR120051

24. fatty-acid--CoA ligase (decanoate), peroxisomal, EC 6.2.1.2, 6.2.1.3
   ATP + CoA + Decanoate → PPi + H+ + AMP + Decanoyl-CoA  (cytosol)
   MetaNetX MNXR118203

25. fatty-acid--CoA ligase (Iso-C16:1), EC 6.2.1.2, 6.2.1.3
   ATP + CoA + Fatty acid (Iso-C16:1) ⇌ PPi + H+ + AMP + Iso-C16:1 CoA  (cytosol)

26. fatty-acid--CoA ligase (anteiso-C17:1), EC 6.2.1.2, 6.2.1.3
   ATP + CoA + Fatty acid (Anteiso-C17:1) ⇌ PPi + H+ + AMP + Anteiso-C17:1 CoA  (cytosol)

27. fatty-acid--CoA ligase (Iso-C17:1), EC 6.2.1.2, 6.2.1.3
   ATP + CoA + Fatty acid (Iso-C17:1) ⇌ PPi + H+ + AMP + Iso-C17:1 CoA  (cytosol)

28. fatty-acid--CoA ligase (Iso-C14:0), EC 6.2.1.2, 6.2.1.3
   ATP + CoA + fa1 → PPi + AMP + Iso-C14:0 CoA  (cytosol)

29. fatty-acid--CoA ligase (anteiso-C15:0), EC 6.2.1.2, 6.2.1.3
   ATP + CoA + fa4 → PPi + AMP + Anteiso-C15:0 CoA  (cytosol)

30. fatty-acid--CoA ligase (Iso-C15:0), EC 6.2.1.2, 6.2.1.3
   ATP + CoA + fa3 → PPi + AMP + Iso-C15:0 CoA  (cytosol)

31. fatty-acid--CoA ligase (Iso-C16:0), EC 6.2.1.2, 6.2.1.3
   ATP + CoA + fa6 → PPi + AMP + Iso-C16:0 CoA  (cytosol)

32. fatty-acid--CoA ligase (Iso-C17:0), EC 6.2.1.2, 6.2.1.3
   ATP + CoA + fa11 → PPi + AMP + Iso-C17:0 CoA  (cytosol)

33. acyl coa transferase (c18:1(c9)), EC 6.2.1.2, 6.2.1.3
   ATP + CoA + Oleate → PPi + H+ + AMP + cis-octadec-9-enoyl-coa  (cytosol)
   MetaNetX MNXR122919